Gut microbiome atlas model msp_1125: alpha-Linolenic acid metabolism
Organism: Eggerthella sp. CAG:368 (metagenomic species pangenome msp_1125)
3 reactions.
The model file names no subsystems; reactions are grouped by the subsystem or pathway that their identifiers have in BiGG, VMH, KEGG or MetaCyc, so a group may be only a fragment of its pathway.

reaction | equation | compartment | EC | gene rule | PMID
rxn07679 | H2O + trans-2-Enoyl-OPC8-CoA → 3-Hydroxy-OPC8-CoA | cytosol | 4.2.1.17, 4.2.1.74 | - | -
rxn07683 | H2O + trans-2-Enoyl-OPC6-CoA → 3-Hydroxy-OPC6-CoA | cytosol | 4.2.1.17, 4.2.1.74 | - | -
rxn07687 | H2O + trans-2-Enoyl-OPC4-CoA → 3-Hydroxy-OPC4-CoA | cytosol | 4.2.1.17, 4.2.1.74 | - | -